pyruvate fermentation to (R)-acetoin I in an organism or community that the file does not name
Subsystem of akk_GCF_018847015.1 (Zhangjyfree/fast-mic-manuscript), a genome-scale metabolic model of an organism or community that the file does not name. It holds 10 reactions and 3 genes.

reaction | equation | compartment | EC | gene rule | PMID
rxn01685_c0: Acetoin:NAD+ oxidoreductase | NAD + ACTN <=> H+ + NADH + DTYL | cytosol | 1.1.1.303 | NZ_CP072018_1_300 or NZ_CP072018_1_894 | -
rxn02049_c0: (R)-Acetoin:NAD+ oxidoreductase | NADP + ACTN <=> H+ + NADPH + DTYL | cytosol | 1.1.1.303 | NZ_CP072018_1_300 or NZ_CP072018_1_894 | -
rxn15373_c0: (R)-Acetoin:NAD+ oxidoreductase | NAD + (-)-acetoin <=> H+ + NADH + DTYL | cytosol | 1.1.1.303 | NZ_CP072018_1_300 or NZ_CP072018_1_894 | -
rxn00003_c0: pyruvate:pyruvate acetaldehydetransferase (decarboxylating) | H+ + 2 Pyruvate => CO2 + ALCTT | cytosol | 2.2.1.6 | NZ_CP072018_1_91 | -
rxn02185_c0: 2-Acetolactate pyruvate-lyase (carboxylating) | ALCTT + TPP <=> Pyruvate + 2-Hydroxyethyl-ThPP | cytosol | 2.2.1.6 | NZ_CP072018_1_91 | -
rxn00011_c0: pyruvate:thiamin diphosphate acetaldehydetransferase (decarboxylating) | H+ + Pyruvate + TPP => CO2 + 2-Hydroxyethyl-ThPP | cytosol | 2.2.1.6 | NZ_CP072018_1_894 and NZ_CP072018_1_91 | -
rxn03194_c0: (S)-2-Aceto-2-hydroxybutanoate pyruvate-lyase (carboxylating) | 2-Hydroxyethyl-ThPP + 2-Oxobutyrate <=> TPP + 2-Aceto-2-hydroxybutanoate | cytosol | 2.2.1.6 | NZ_CP072018_1_91 | -
rxn15491_c0: (S)-2-Acetolactate pyruvate-lyase (carboxylating) | TPP + (2S)-2-hydroxy-2-methyl-3-oxobutanoate <=> Pyruvate + 2-Hydroxyethyl-ThPP | cytosol | 2.2.1.6 | NZ_CP072018_1_91 | -
rxn08043_c0: pyruvate:2-oxobutanoate acetaldehydetransferase (decarboxylating) | H+ + Pyruvate + 2-Oxobutyrate => CO2 + 2-Aceto-2-hydroxybutanoate | cytosol | 2.2.1.6 | NZ_CP072018_1_91 | -
rxn15021_c0: pyruvate:pyruvate acetaldehydetransferase (decarboxylating) | H+ + 2 Pyruvate => CO2 + (2S)-2-hydroxy-2-methyl-3-oxobutanoate | cytosol | 2.2.1.6 | NZ_CP072018_1_91 | -

Genes: NZ_CP072018_1_91, NZ_CP072018_1_894, NZ_CP072018_1_300